One subsystem of target_model_Cluster23_nrps (kaist-sbml/gem), a genome-scale metabolic model of an organism or community that the file does not name: 3 reactions and 1 gene.

1. prephytoene diphosphate:geranylgeranyl-diphosphate geranylgeranyltransferase
   all-trans-Phytoene + Diphosphate <-> Prephytoene  (cytoplasm)
   Genes: SAP1_RS05640

2. geranylgeranyl-diphosphate:geranylgeranyl-diphosphate geranylgeranyltransferase
   Diphosphate + Prephytoene <-> 2 Geranylgeranyl diphosphate  (cytoplasm)
   Genes: SAP1_RS05640

3. prephytoene diphosphate:geranylgeranyl-diphosphate geranylgeranyltransferase
   15-cis-Phytoene + Diphosphate <-> Prephytoene  (cytoplasm)
   Genes: SAP1_RS05640

Subsystem: Carotenoid biosynthesis